NADH to cytochrome bd oxidase electron transfer I in an organism or community that the file does not name
Subsystem of MAG1 (Sahak212/metabolic_models), a genome-scale metabolic model of an organism or community that the file does not name. It holds 13 reactions and 4 genes.

reaction | equation | compartment | EC | gene rule | PMID
quinone reductase | H+ + NADH + Menaquinone 7 => NAD + mql7 | cytosol | 7.1.1.2, 1.6.5.3 | gnl_Prokka_MAG1_2_698005_696332 and gnl_Prokka_MAG1_2_1081963_1080737 and gnl_Prokka_MAG1_2_1953057_1952374 | -
NADH:ubiquinone oxidoreductase | H+ + NADH + Q => NAD + QH2 | cytosol | 7.1.1.2, 1.6.5.3 | gnl_Prokka_MAG1_2_698005_696332 and gnl_Prokka_MAG1_2_1081963_1080737 and gnl_Prokka_MAG1_2_1953057_1952374 and gnl_Prokka_MAG1_2_1082178_1081801 | -
NADH dehydrogenase (ubiquinone-8 & 3 protons) (periplasm) | 5 H+ [cytosol] + NADH [cytosol] + Ubiquinone-8 [cytosol] <=> NAD [cytosol] + 4 H+ [extracellular space] + Ubiquinol-8 [cytosol] | several | 7.1.1.2, 1.6.5.3 | gnl_Prokka_MAG1_2_698005_696332 and gnl_Prokka_MAG1_2_1081963_1080737 and gnl_Prokka_MAG1_2_1953057_1952374 | -
dihydronicotinamide adenine dinucleotide-coenzyme Q reductase | H+ + NADH + Ubiquinone-8 => NAD + Ubiquinol-8 | cytosol | 7.1.1.2, 1.6.5.3 | gnl_Prokka_MAG1_2_698005_696332 and gnl_Prokka_MAG1_2_1081963_1080737 and gnl_Prokka_MAG1_2_1953057_1952374 | -
Complex I dehydrogenase | H+ + NADH + Ubiquinone-6 => NAD + Ubiquinol-6 | cytosol | 7.1.1.2, 1.6.5.3 | gnl_Prokka_MAG1_2_698005_696332 and gnl_Prokka_MAG1_2_1081963_1080737 and gnl_Prokka_MAG1_2_1953057_1952374 | -
NADH dehydrogenase (menaquinone-7 & 4 protons) | 5 H+ [cytosol] + NADH [cytosol] + Menaquinone 7 [cytosol] => NAD [cytosol] + 4 H+ [extracellular space] + mql7 [cytosol] | several | 7.1.1.2, 1.6.5.3 | gnl_Prokka_MAG1_2_698005_696332 and gnl_Prokka_MAG1_2_1081963_1080737 and gnl_Prokka_MAG1_2_1953057_1952374 | -
NADH dehydrogenase (methylmenaquinone-7 & 4 protons) | 5 H+ [cytosol] + NADH [cytosol] + methylmenaquinone 7 [cytosol] <=> NAD [cytosol] + 4 H+ [extracellular space] + methymenaquinol 7 [cytosol] | several | 7.1.1.2, 1.6.5.3 | gnl_Prokka_MAG1_2_698005_696332 and gnl_Prokka_MAG1_2_1081963_1080737 and gnl_Prokka_MAG1_2_1953057_1952374 | -
NADH dehydrogenase (menaquinone-8 & 0 protons) | H+ + NADH + Menaquinone 8 => NAD + Menaquinol 8 | cytosol | 7.1.1.2, 1.6.5.3 | gnl_Prokka_MAG1_2_698005_696332 and gnl_Prokka_MAG1_2_1081963_1080737 and gnl_Prokka_MAG1_2_1953057_1952374 | -
NADH dehydrogenase (menaquinone-8 & 3 protons) (periplasm) | NAD [cytosol] + 3 H+ [extracellular space] + Menaquinol 8 [cytosol] => 4 H+ [cytosol] + NADH [cytosol] + Menaquinone 8 [cytosol] | several | 7.1.1.2, 1.6.5.3 | gnl_Prokka_MAG1_2_698005_696332 and gnl_Prokka_MAG1_2_1081963_1080737 and gnl_Prokka_MAG1_2_1953057_1952374 | -
NADH dehydrogenase (menaquinone-8 & 2 protons) | 3 H+ [cytosol] + NADH [cytosol] + Menaquinone 8 [cytosol] => NAD [cytosol] + 2 H+ [extracellular space] + Menaquinol 8 [cytosol] | several | 7.1.1.2, 1.6.5.3 | gnl_Prokka_MAG1_2_698005_696332 and gnl_Prokka_MAG1_2_1081963_1080737 and gnl_Prokka_MAG1_2_1953057_1952374 | -
NADH dehydrogenase (demethylmenaquinone-8 & 3 protons) (periplasm) | NAD [cytosol] + 3 H+ [extracellular space] + 2-Demethylmenaquinol 8 [cytosol] => 4 H+ [cytosol] + NADH [cytosol] + 2-Demethylmenaquinone 8 [cytosol] | several | 7.1.1.2, 1.6.5.3 | gnl_Prokka_MAG1_2_698005_696332 and gnl_Prokka_MAG1_2_1081963_1080737 and gnl_Prokka_MAG1_2_1953057_1952374 | -
quinone reductase | H+ + NADH + 2-Demethylmenaquinone 8 => NAD + 2-Demethylmenaquinol 8 | cytosol | 7.1.1.2, 1.6.5.3 | gnl_Prokka_MAG1_2_698005_696332 and gnl_Prokka_MAG1_2_1081963_1080737 and gnl_Prokka_MAG1_2_1953057_1952374 | -
NADH dehydrogenase (demethylmenaquinone-8 & 2.8 protons) | 3.8 H+ [cytosol] + NADH [cytosol] + 2-Demethylmenaquinone 8 [cytosol] => NAD [cytosol] + 2.8 H+ [extracellular space] + 2-Demethylmenaquinol 8 [cytosol] | several | 7.1.1.2, 1.6.5.3 | gnl_Prokka_MAG1_2_698005_696332 and gnl_Prokka_MAG1_2_1081963_1080737 and gnl_Prokka_MAG1_2_1953057_1952374 | -